Fatty acid synthesis in Escherichia coli 2871950
Subsystem of AGORA2 Escherichia coli 2871950, a genome-scale metabolic model of Escherichia coli 2871950, version 2.01. It holds 132 reactions and 13 genes.

1. 2-methylpropionyl-ACPmalonyl-[acyl-carrier-protein] C-acyltransferase (decarboxylating) (3OAS2M3), EC 2.3.1.41
   2-methylpropionyl-ACP,isobutyryl-ACP + H+ + Malonyl-[acyl-carrier protein] -> 4-methyl-3-oxo-pentanoyl-ACP + acyl carrier protein + CO2  (cytosol)
   Genes: EC2871950_RS05795 and EC2871950_RS05775

2. 4-methyl-3-oxo-pentanoyl-ACPNADP+ oxidoreductase (3OAR4M5), EC 1.1.1.100
   4-methyl-3-oxo-pentanoyl-ACP + H+ + NADPH <-> 4-methyl-3-hydroxy-pentanoyl-ACP + NADP+  (cytosol)
   Genes: EC2871950_RS23840 or EC2871950_RS05785

3. 3-methylbutanoyl-ACPmalonyl-[acyl-carrier-protein] C-acyltransferase (decarboxylating) (3OAS3M4), EC 2.3.1.41
   3-methylbutanoyl-ACP,isovaleryl-ACP + H+ + Malonyl-[acyl-carrier protein] -> 5-methyl-3-oxo-hexanoyl-ACP + acyl carrier protein + CO2  (cytosol)
   Genes: EC2871950_RS05795 and EC2871950_RS05775

4. 5-methyl-3-oxo-hexanoyl-ACPNADP+ oxidoreductase (3OAR5M6), EC 1.1.1.100
   5-methyl-3-oxo-hexanoyl-ACP + H+ + NADPH <-> 5-methyl-3-hydroxy-hexanoyl-ACP + NADP+  (cytosol)
   Genes: EC2871950_RS05785 or EC2871950_RS23840

5. 5-methyl-3-hydroxy-hexanoyl-ACP hydro-lyase (3HAD5M6), EC 4.2.1.59
   5-methyl-3-hydroxy-hexanoyl-ACP -> 5-methyl-trans-hex-2-enoyl-ACP + H2O  (cytosol)

6. 5-methyl-trans-hex-2-enoyl-ACPNAD+ oxidoreductase (A-specific) (EAR5M6x), EC 1.3.1.9
   5-methyl-trans-hex-2-enoyl-ACP + H+ + NADH -> 5-methyl-hexanoyl-ACP + NAD+  (cytosol)
   Genes: EC2871950_RS07295

7. 5-methyl-hexanoyl-ACPmalonyl-[acyl-carrier-protein] C-acyltransferase (decarboxylating) (3OAS5M6), EC 2.3.1.41
   5-methyl-hexanoyl-ACP + H+ + Malonyl-[acyl-carrier protein] -> 7-methyl-3-oxo-octanoyl-ACP + acyl carrier protein + CO2  (cytosol)
   Genes: EC2871950_RS05775 and EC2871950_RS05795

8. 7-methyl-3-oxo-octanoyl-ACPNADP+ oxidoreductase (3OAR7M8), EC 1.1.1.100
   7-methyl-3-oxo-octanoyl-ACP + H+ + NADPH <-> 7-methyl-3-hydroxy-octanoyl-ACP + NADP+  (cytosol)
   Genes: EC2871950_RS05785 or EC2871950_RS23840

9. 7-methyl-3-hydroxy-octanoyl-ACP hydro-lyase (3HAD7M8), EC 4.2.1.59
   7-methyl-3-hydroxy-octanoyl-ACP -> 7-methyl-trans-oct-2-enoyl-ACP + H2O  (cytosol)

10. 7-methyl-trans-oct-2-enoyl-ACPNAD+ oxidoreductase (A-specific) (EAR7M8x), EC 1.3.1.9
   7-methyl-trans-oct-2-enoyl-ACP + H+ + NADH -> 7-methyl-octanoyl-ACP + NAD+  (cytosol)
   Genes: EC2871950_RS07295

11. 7-methyl-octanoyl-ACPmalonyl-[acyl-carrier-protein] C-acyltransferase (decarboxylating) (3OAS7M8), EC 2.3.1.41
   7-methyl-octanoyl-ACP + H+ + Malonyl-[acyl-carrier protein] -> 9-methyl-3-oxo-decanoyl-ACP + acyl carrier protein + CO2  (cytosol)
   Genes: EC2871950_RS05795 and EC2871950_RS05775

12. 9-methyl-3-oxo-decanoyl-ACPNADP+ oxidoreductase (3OAR9M10), EC 1.1.1.100
   9-methyl-3-oxo-decanoyl-ACP + H+ + NADPH <-> 9-methyl-3-hydroxy-decanoyl-ACP + NADP+  (cytosol)
   Genes: EC2871950_RS23840 or EC2871950_RS05785

13. 9-methyl-3-hydroxy-decanoyl-ACP hydro-lyase (3HAD9M10), EC 4.2.1.59
   9-methyl-3-hydroxy-decanoyl-ACP -> 9-methyl-trans-dec-2-enoyl-ACP + H2O  (cytosol)

14. 9-methyl-trans-dec-2-enoyl-ACPNAD+ oxidoreductase (A-specific) (EAR9M10x), EC 1.3.1.9
   9-methyl-trans-dec-2-enoyl-ACP + H+ + NADH -> 9-methyl-decanoyl-ACP + NAD+  (cytosol)
   Genes: EC2871950_RS07295

15. 9-methyl-decanoyl-ACPmalonyl-[acyl-carrier-protein] C-acyltransferase (decarboxylating) (3OAS9M10), EC 2.3.1.41
   9-methyl-decanoyl-ACP + H+ + Malonyl-[acyl-carrier protein] -> 11-methyl-3-oxo-dodecanoyl-ACP + acyl carrier protein + CO2  (cytosol)
   Genes: EC2871950_RS05775 and EC2871950_RS05795

16. 11-methyl-3-oxo-dodecanoyl-ACPNADP+ oxidoreductase (3OAR11M12), EC 1.1.1.100
   11-methyl-3-oxo-dodecanoyl-ACP + H+ + NADPH <-> 11-methyl-3-hydroxy-dodecanoyl-ACP + NADP+  (cytosol)
   Genes: EC2871950_RS05785 or EC2871950_RS23840

17. 11-methyl-3-hydroxy-dodecanoyl-ACP hydro-lyase (3HAD11M12), EC 4.2.1.59
   11-methyl-3-hydroxy-dodecanoyl-ACP -> 11-methyl-trans-dodec-2-enoyl-ACP + H2O  (cytosol)

18. 11-methyl-trans-dodec-2-enoyl-ACPNAD+ oxidoreductase (A-specific) (EAR11M12x), EC 1.3.1.9
   11-methyl-trans-dodec-2-enoyl-ACP + H+ + NADH -> 11-methyl-dodecanoyl-ACP + NAD+  (cytosol)
   Genes: EC2871950_RS07295

19. 11-methyl-dodecanoyl-ACPmalonyl-[acyl-carrier-protein] C-acyltransferase (decarboxylating) (3OAS11M12), EC 2.3.1.41
   11-methyl-dodecanoyl-ACP + H+ + Malonyl-[acyl-carrier protein] -> 13-methyl-3-oxo-tetra-decanoyl-ACP + acyl carrier protein + CO2  (cytosol)
   Genes: EC2871950_RS05795 and EC2871950_RS05775

20. 13-methyl-3-oxo-tetra-decanoyl-ACPNADP+ oxidoreductase (3OAR13M14), EC 1.1.1.100
   13-methyl-3-oxo-tetra-decanoyl-ACP + H+ + NADPH <-> 13-methyl-3-hydroxy-tetra-decanoyl-ACP + NADP+  (cytosol)
   Genes: EC2871950_RS05785 or EC2871950_RS23840

21. 13-methyl-3-hydroxy-tetra-decanoyl-ACP hydro-lyase (3HAD13M14), EC 4.2.1.59
   13-methyl-3-hydroxy-tetra-decanoyl-ACP -> 13-methyl-trans-tetra-dec-2-enoyl-ACP + H2O  (cytosol)

22. 13-methyl-trans-tetra-dec-2-enoyl-ACPNAD+ oxidoreductase (A-specific) (EAR13M14x), EC 1.3.1.9
   13-methyl-trans-tetra-dec-2-enoyl-ACP + H+ + NADH -> 13-methyl-tetra-decanoyl-ACP + NAD+  (cytosol)
   Genes: EC2871950_RS07295

23. 13-methyl-tetra-decanoyl-ACPmalonyl-[acyl-carrier-protein] C-acyltransferase (decarboxylating) (3OAS13M14), EC 2.3.1.41
   13-methyl-tetra-decanoyl-ACP + H+ + Malonyl-[acyl-carrier protein] -> 15-methyl-3-oxo-hexa-decanoyl-ACP + acyl carrier protein + CO2  (cytosol)
   Genes: EC2871950_RS05775 and EC2871950_RS05795

24. 15-methyl-3-oxo-hexa-decanoyl-ACPNADP+ oxidoreductase (3OAR15M16), EC 1.1.1.100
   15-methyl-3-oxo-hexa-decanoyl-ACP + H+ + NADPH <-> 15-methyl-3-hydroxy-hexa-decanoyl-ACP + NADP+  (cytosol)
   Genes: EC2871950_RS05785 or EC2871950_RS23840

25. 15-methyl-3-hydroxy-hexa-decanoyl-ACP hydro-lyase (3HAD15M16), EC 4.2.1.59
   15-methyl-3-hydroxy-hexa-decanoyl-ACP -> 15-methyl-trans-hexa-dec-2-enoyl-ACP + H2O  (cytosol)

26. 15-methyl-trans-hexa-dec-2-enoyl-ACPNAD+ oxidoreductase (A-specific) (EAR15M16x), EC 1.3.1.9
   15-methyl-trans-hexa-dec-2-enoyl-ACP + H+ + NADH -> 15-methyl-hexa-decanoyl-ACP + NAD+  (cytosol)
   Genes: EC2871950_RS07295

27. 4-methyl-3-oxo-hexanoyl-ACPmalonyl-[acyl-carrier-protein] C-acyltransferase (decarboxylating) (3OAS4M3O6), EC 2.3.1.41
   2-methylbutanoyl-ACP,2-methylbutyryl-ACP + H+ + Malonyl-[acyl-carrier protein] -> 4-methyl-3-oxo-hexanoyl-ACP + acyl carrier protein + CO2  (cytosol)
   Genes: EC2871950_RS05795 and EC2871950_RS05775

28. 4-methyl-3-oxo-hexanoyl-ACPNADP+ oxidoreductase (3OAR4M6), EC 1.1.1.100
   4-methyl-3-oxo-hexanoyl-ACP + H+ + NADPH <-> 4-methyl-3-hydroxy-hexanoyl-ACP + NADP+  (cytosol)
   Genes: EC2871950_RS23840 or EC2871950_RS05785

29. 4-methyl-3-hydroxy-hexanoyl-ACP hydro-lyase (3HAD4M6), EC 4.2.1.59
   4-methyl-3-hydroxy-hexanoyl-ACP -> 4-methyl-trans-hex-2-enoyl-ACP + H2O  (cytosol)

30. 4-methyl-trans-hex-2-enoyl-ACPNAD+ oxidoreductase (A-specific) (EAR4M6x), EC 1.3.1.9
   4-methyl-trans-hex-2-enoyl-ACP + H+ + NADH -> 4-methyl-hexanoyl-ACP + NAD+  (cytosol)
   Genes: EC2871950_RS07295

31. 4-methyl-hexanoyl-ACPmalonyl-[acyl-carrier-protein] C-acyltransferase (decarboxylating) (3OAS4M6), EC 2.3.1.41
   4-methyl-hexanoyl-ACP + H+ + Malonyl-[acyl-carrier protein] -> 6-methyl-3-oxo-octanoyl-ACP + acyl carrier protein + CO2  (cytosol)
   Genes: EC2871950_RS05775 and EC2871950_RS05795

32. 6-methyl-3-oxo-octanoyl-ACPNADP+ oxidoreductase (3OAR6M8), EC 1.1.1.100
   6-methyl-3-oxo-octanoyl-ACP + H+ + NADPH <-> 6-methyl-3-hydroxy-octanoyl-ACP + NADP+  (cytosol)
   Genes: EC2871950_RS23840 or EC2871950_RS05785

33. 6-methyl-3-hydroxy-octanoyl-ACP hydro-lyase (3HAD6M8), EC 4.2.1.59
   6-methyl-3-hydroxy-octanoyl-ACP -> 6-methyl-trans-oct-2-enoyl-ACP + H2O  (cytosol)

34. 6-methyl-trans-oct-2-enoyl-ACPNAD+ oxidoreductase (A-specific) (EAR6M8x), EC 1.3.1.9
   6-methyl-trans-oct-2-enoyl-ACP + H+ + NADH -> 6-methyl-octanoyl-ACP + NAD+  (cytosol)
   Genes: EC2871950_RS07295

35. 6-methyl-octanoyl-ACPmalonyl-[acyl-carrier-protein] C-acyltransferase (decarboxylating) (3OAS6M8), EC 2.3.1.41
   6-methyl-octanoyl-ACP + H+ + Malonyl-[acyl-carrier protein] -> 8-methyl-3-oxo-decanoyl-ACP + acyl carrier protein + CO2  (cytosol)
   Genes: EC2871950_RS05775 and EC2871950_RS05795

36. 8-methyl-3-oxo-decanoyl-ACPNADP+ oxidoreductase (3OAR8M10), EC 1.1.1.100
   8-methyl-3-oxo-decanoyl-ACP + H+ + NADPH <-> 8-methyl-3-hydroxy-decanoyl-ACP + NADP+  (cytosol)
   Genes: EC2871950_RS23840 or EC2871950_RS05785

37. 8-methyl-3-hydroxy-decanoyl-ACP hydro-lyase (3HAD8M10), EC 4.2.1.59
   8-methyl-3-hydroxy-decanoyl-ACP -> 8-methyl-trans-dec-2-enoyl-ACP + H2O  (cytosol)

38. 8-methyl-trans-dec-2-enoyl-ACPNAD+ oxidoreductase (A-specific) (EAR8M10x), EC 1.3.1.9
   8-methyl-trans-dec-2-enoyl-ACP + H+ + NADH -> 8-methyl-decanoyl-ACP + NAD+  (cytosol)
   Genes: EC2871950_RS07295

39. 8-methyl-decanoyl-ACPmalonyl-[acyl-carrier-protein] C-acyltransferase (decarboxylating) (3OAS8M10), EC 2.3.1.41
   8-methyl-decanoyl-ACP + H+ + Malonyl-[acyl-carrier protein] -> 10-methyl-3-oxo-dodecanoyl-ACP + acyl carrier protein + CO2  (cytosol)
   Genes: EC2871950_RS05775 and EC2871950_RS05795

40. 10-methyl-3-oxo-dodecanoyl-ACPNADP+ oxidoreductase (3OAR10M12), EC 1.1.1.100
   10-methyl-3-oxo-dodecanoyl-ACP + H+ + NADPH <-> 10-methyl-3-hydroxy-dodecanoyl-ACP + NADP+  (cytosol)
   Genes: EC2871950_RS05785 or EC2871950_RS23840

41. 10-methyl-3-hydroxy-dodecanoyl-ACP hydro-lyase (3HAD10M12), EC 4.2.1.59
   10-methyl-3-hydroxy-dodecanoyl-ACP -> 10-methyl-trans-dodec-2-enoyl-ACP + H2O  (cytosol)

42. 10-methyl-trans-dodec-2-enoyl-ACPNAD+ oxidoreductase (A-specific) (EAR10M12x), EC 1.3.1.9
   10-methyl-trans-dodec-2-enoyl-ACP + H+ + NADH -> 10-methyl-dodecanoyl-ACP + NAD+  (cytosol)
   Genes: EC2871950_RS07295

43. 10-methyl-dodecanoyl-ACPmalonyl-[acyl-carrier-protein] C-acyltransferase (decarboxylating) (3OAS10M12), EC 2.3.1.41
   10-methyl-dodecanoyl-ACP + H+ + Malonyl-[acyl-carrier protein] -> 12-methyl-3-oxo-tetra-decanoyl-ACP + acyl carrier protein + CO2  (cytosol)
   Genes: EC2871950_RS05795 and EC2871950_RS05775

44. 12-methyl-3-oxo-tetra-decanoyl-ACPNADP+ oxidoreductase (3OAR12M14), EC 1.1.1.100
   12-methyl-3-oxo-tetra-decanoyl-ACP + H+ + NADPH <-> 12-methyl-3-hydroxy-tetra-decanoyl-ACP + NADP+  (cytosol)
   Genes: EC2871950_RS05785 or EC2871950_RS23840

45. 12-methyl-3-hydroxy-tetra-decanoyl-ACP hydro-lyase (3HAD12M14), EC 4.2.1.59
   12-methyl-3-hydroxy-tetra-decanoyl-ACP -> 12-methyl-trans-tetra-dec-2-enoyl-ACP + H2O  (cytosol)

46. 12-methyl-trans-tetra-dec-2-enoyl-ACPNAD+ oxidoreductase (A-specific) (EAR12M14x), EC 1.3.1.9
   12-methyl-trans-tetra-dec-2-enoyl-ACP + H+ + NADH -> 12-methyl-tetra-decanoyl-ACP + NAD+  (cytosol)
   Genes: EC2871950_RS07295

47. 12-methyl-tetra-decanoyl-ACPmalonyl-[acyl-carrier-protein] C-acyltransferase (decarboxylating) (3OAS12M14), EC 2.3.1.41
   12-methyl-tetra-decanoyl-ACP + H+ + Malonyl-[acyl-carrier protein] -> 14-methyl-3-oxo-hexa-decanoyl-ACP + acyl carrier protein + CO2  (cytosol)
   Genes: EC2871950_RS05775 and EC2871950_RS05795

48. 14-methyl-3-oxo-hexa-decanoyl-ACPNADP+ oxidoreductase (3OAR14M16), EC 1.1.1.100
   14-methyl-3-oxo-hexa-decanoyl-ACP + H+ + NADPH <-> 14-methyl-3-hydroxy-hexa-decanoyl-ACP + NADP+  (cytosol)
   Genes: EC2871950_RS05785 or EC2871950_RS23840

49. 14-methyl-3-hydroxy-hexa-decanoyl-ACP hydro-lyase (3HAD14M16), EC 4.2.1.59
   14-methyl-3-hydroxy-hexa-decanoyl-ACP -> 14-methyl-trans-hexa-dec-2-enoyl-ACP + H2O  (cytosol)

50. 14-methyl-trans-hexa-dec-2-enoyl-ACPNAD+ oxidoreductase (A-specific) (EAR14M16x), EC 1.3.1.9
   14-methyl-trans-hexa-dec-2-enoyl-ACP + H+ + NADH -> 14-methyl-hexa-decanoyl-ACP + NAD+  (cytosol)
   Genes: EC2871950_RS07295

51. 10-methyl-trans-undec-2-enoyl-ACPNAD+ oxidoreductase (A-specific) (EAR10M11x), EC 1.3.1.9
   10-methyl-trans-undec-2-enoyl-ACP + H+ + NADH -> 10-methyl-undecanoyl-ACP + NAD+  (cytosol)
   Genes: EC2871950_RS07295

52. 10-methyl-undecanoyl-ACPmalonyl-[acyl-carrier-protein] C-acyltransferase (decarboxylating) (3OAS10M11), EC 2.3.1.41
   10-methyl-undecanoyl-ACP + H+ + Malonyl-[acyl-carrier protein] -> 12-methyl-3-oxo-tridecanoyl-ACP + acyl carrier protein + CO2  (cytosol)
   Genes: EC2871950_RS05795 and EC2871950_RS05775

53. 12-methyl-3-oxo-tridecanoyl-ACPNADP+ oxidoreductase (3OAR12M13), EC 1.1.1.100
   12-methyl-3-oxo-tridecanoyl-ACP + H+ + NADPH <-> 12-methyl-3-hydroxy-tridecanoyl-ACP + NADP+  (cytosol)
   Genes: EC2871950_RS05785 or EC2871950_RS23840

54. 12-methyl-trans-tridec-2-enoyl-ACPNAD+ oxidoreductase (A-specific) (EAR12M13x), EC 1.3.1.9
   12-methyl-trans-tridec-2-enoyl-ACP + H+ + NADH -> 12-methyl-tridecanoyl-ACP + NAD+  (cytosol)
   Genes: EC2871950_RS07295

55. 12-methyl-tridecanoyl-ACPmalonyl-[acyl-carrier-protein] C-acyltransferase (decarboxylating) (3OAS12M13), EC 2.3.1.41
   12-methyl-tridecanoyl-ACP + H+ + Malonyl-[acyl-carrier protein] -> 14-methyl-3-oxo-pentadecanoyl-ACP + acyl carrier protein + CO2  (cytosol)
   Genes: EC2871950_RS05795 and EC2871950_RS05775

56. 14-methyl-3-oxo-pentadecanoyl-ACPNADP+ oxidoreductase (3OAR14M15), EC 1.1.1.100
   14-methyl-3-oxo-pentadecanoyl-ACP + H+ + NADPH <-> 14-methyl-3-hydroxy-pentadecanoyl-ACP + NADP+  (cytosol)
   Genes: EC2871950_RS23840 or EC2871950_RS05785

57. 14-methyl-trans-pentadec-2-enoyl-ACPNAD+ oxidoreductase (A-specific) (EAR14M15x), EC 1.3.1.9
   14-methyl-trans-pentadec-2-enoyl-ACP + H+ + NADH -> 14-methyl-pentadecanoyl-ACP + NAD+  (cytosol)
   Genes: EC2871950_RS07295

58. 4-methyl-trans-pent-2-enoyl-ACPNAD+ oxidoreductase (A-specific) (EAR4M5x), EC 1.3.1.9
   4-methyl-trans-pent-2-enoyl-ACP + H+ + NADH -> 4-methyl-pentanoyl-ACP + NAD+  (cytosol)
   Genes: EC2871950_RS07295

59. 4-methyl-pentanoyl-ACPmalonyl-[acyl-carrier-protein] C-acyltransferase (decarboxylating) (3OAS4M5), EC 2.3.1.41
   4-methyl-pentanoyl-ACP + H+ + Malonyl-[acyl-carrier protein] -> 6-methyl-3-oxo-heptanoyl-ACP + acyl carrier protein + CO2  (cytosol)
   Genes: EC2871950_RS05775 and EC2871950_RS05795

60. 6-methyl-3-oxo-heptanoyl-ACPNADP+ oxidoreductase (3OAR6M7), EC 1.1.1.100
   6-methyl-3-oxo-heptanoyl-ACP + H+ + NADPH <-> 6-methyl-3-hydroxy-heptanoyl-ACP + NADP+  (cytosol)
   Genes: EC2871950_RS05785 or EC2871950_RS23840

61. 6-methyl-trans-hept-2-enoyl-ACPNAD+ oxidoreductase (A-specific) (EAR6M7x), EC 1.3.1.9
   6-methyl-trans-hept-2-enoyl-ACP + H+ + NADH -> 6-methyl-heptanoyl-ACP + NAD+  (cytosol)
   Genes: EC2871950_RS07295

62. 6-methyl-heptanoyl-ACPmalonyl-[acyl-carrier-protein] C-acyltransferase (decarboxylating) (3OAS6M7), EC 2.3.1.41
   6-methyl-heptanoyl-ACP + H+ + Malonyl-[acyl-carrier protein] -> 8-methyl-3-oxo-nonanoyl-ACP + acyl carrier protein + CO2  (cytosol)
   Genes: EC2871950_RS05795 and EC2871950_RS05775

63. 8-methyl-3-oxo-nonanoyl-ACPNADP+ oxidoreductase (3OAR8M9), EC 1.1.1.100
   8-methyl-3-oxo-nonanoyl-ACP + H+ + NADPH <-> 8-methyl-3-hydroxy-nonanoyl-ACP + NADP+  (cytosol)
   Genes: EC2871950_RS23840 or EC2871950_RS05785

64. 8-methyl-trans-non-2-enoyl-ACPNAD+ oxidoreductase (A-specific) (EAR8M9x), EC 1.3.1.9
   8-methyl-trans-non-2-enoyl-ACP + H+ + NADH -> 8-methyl-nonanoyl-ACP + NAD+  (cytosol)
   Genes: EC2871950_RS07295

65. 8-methyl-nonanoyl-ACPmalonyl-[acyl-carrier-protein] C-acyltransferase (decarboxylating) (3OAS8M9), EC 2.3.1.41
   8-methyl-nonanoyl-ACP + H+ + Malonyl-[acyl-carrier protein] -> 10-methyl-3-oxo-undecanoyl-ACP + acyl carrier protein + CO2  (cytosol)
   Genes: EC2871950_RS05795 and EC2871950_RS05775

66. 10-methyl-3-oxo-undecanoyl-ACPNADP+ oxidoreductase (3OAR10M11), EC 1.1.1.100
   10-methyl-3-oxo-undecanoyl-ACP + H+ + NADPH <-> 10-methyl-3-hydroxy-undecanoyl-ACP + NADP+  (cytosol)
   Genes: EC2871950_RS05785 or EC2871950_RS23840

67. 3-hydroxyacyl-CoA dehydratase (3-hydroxyisobutyryl-CoA) (ECOAH12), EC 4.2.1.17
   2-Methylprop-2-enoyl-CoA + H2O -> (S)-3-Hydroxyisobutyryl-CoA  (cytosol)
   Genes: EC2871950_RS13430 or EC2871950_RS21925

68. 3-hydroxyacyl-CoA ((R)-3-hydroxybutanoyl-CoA) (ECOAH1R), EC 4.2.1.55
   (R)-3-hydroxybutanoyl-CoA(4-) <-> crotonoyl-CoA(4-) + H2O  (cytosol)
   Genes: EC2871950_RS23830

69. 3-hydroxyacyl-CoA dehydratase (3-hydroxybutanoyl-CoA) (ECOAH1), EC 4.2.1.17
   (S)-3-hydroxybutanoyl-CoA(4-) <-> crotonoyl-CoA(4-) + H2O  (cytosol)
   Genes: EC2871950_RS13430 or EC2871950_RS21925

70. 2-Methylprop-2-enoyl-CoA (2-Methylbut-2-enoyl-CoA) (ECOAH9), EC 4.2.1.17
   2-methylcrotonoyl-CoA(4-) + H2O <-> (2S,3S)-3-hydroxy-2-methylbutanoyl-CoA(4-)  (cytosol)
   Genes: EC2871950_RS21925 or EC2871950_RS13430

71. 3-hydroxyacyl-CoA dehydrogenase (2-Methylacetoacetyl-CoA) (HACD9), EC 1.1.1.35
   (2S,3S)-3-hydroxy-2-methylbutanoyl-CoA(4-) + NAD+ <-> 2-methylacetoacetyl-CoA(4-) + H+ + NADH  (cytosol)
   Genes: (unknown gene and (EC2871950_RS21925 or EC2871950_RS13430)) or (EC2871950_RS21925 or EC2871950_RS13430)

72. Fatty-Acid- Coenzyme A Ligase (Tetradecanoate) (FACOAL140i), EC 6.2.1.3
   ATP + CoA + tetradecanoate (n-C14:0) -> AMP + Diphosphate + Tetradecanoyl-CoA (n-C14:0CoA)  (cytosol)
   Genes: WP_001295492.1 or EC2871950_RS09945

73. C160 Fatty Acid Activation (FACOAL160i), EC 6.2.1.3
   ATP + CoA + Hexadecanoate (n-C16:0) -> AMP + Palmitoyl-CoA (n-C16:0CoA) + Diphosphate  (cytosol)
   Genes: WP_001295492.1 or EC2871950_RS09945

74. Fatty-Acid- Coenzyme A Ligase (Hexadecenoate) (FACOAL161)
   ATP + CoA + Hexadecenoate (n-C16:1) <-> AMP + Hexadecenoyl-CoA (n-C16:1CoA) + Diphosphate  (cytosol)
   Genes: WP_001295492.1 or EC2871950_RS09945

75. C180 Fatty Acid Activation (FACOAL180i), EC 6.2.1.3
   ATP + CoA + octadecanoate (n-C18:0) -> AMP + Diphosphate + Stearoyl-CoA (n-C18:0CoA)  (cytosol)
   Genes: WP_001295492.1 or EC2871950_RS09945

76. C181 Fatty Acid Activation (FACOAL181i), EC 6.2.1.3
   ATP + CoA + octadecenoate (n-C18:1) -> AMP + Octadecenoyl-CoA (n-C18:1CoA) + Diphosphate  (cytosol)
   Genes: EC2871950_RS09945 or WP_001295492.1

77. fatty-acid--CoA ligase (ANTEISO15) (FACOALAI15), EC 6.2.1.3
   ATP + CoA + Fatty acid (Anteiso-C15:0) <-> fa4coa,Anteiso-C15:0 CoA Anteisopentadecanoyl-CoA + AMP + Diphosphate  (cytosol)
   Genes: EC2871950_RS09945 or WP_001295492.1

78. fatty-acid--CoA ligase (ANTEISO17) (FACOALAI17), EC 6.2.1.3
   ATP + CoA + Fatty acid (Anteiso-C17:0) <-> fa12coa,Anteiso-C17:0 CoA Anteisoheptadecanoyl-CoA + AMP + Diphosphate  (cytosol)
   Genes: EC2871950_RS09945 or WP_001295492.1

79. fatty-acid--CoA ligase (ISO14) (FACOALI14), EC 6.2.1.3
   ATP + CoA + Fatty acid (Iso-C14:0) <-> AMP + fa1coa,Iso-C14:0 CoA Isotetradecanoyl-CoA + Diphosphate  (cytosol)
   Genes: EC2871950_RS09945 or WP_001295492.1

80. fatty-acid--CoA ligase (ISO15) (FACOALI15), EC 6.2.1.3
   ATP + CoA + Fatty acid (Iso-C15:0) <-> AMP + fa3coa,Iso-C15:0 CoA Isopentadecanoyl-CoA + Diphosphate  (cytosol)
   Genes: WP_001295492.1 or EC2871950_RS09945

81. fatty-acid--CoA ligase (ISO16) (FACOALI16), EC 6.2.1.3
   ATP + CoA + Fatty acid (iso-C16:0) <-> AMP + fa6coa,Iso-C16:0 CoA Isohexadecanoyl-CoA + Diphosphate  (cytosol)
   Genes: WP_001295492.1 or EC2871950_RS09945

82. fatty-acid--CoA ligase (ISO17) (FACOALI17), EC 6.2.1.3
   ATP + CoA + Fatty acid (Iso-C17:0) <-> AMP + fa11coa, Iso-C17:0 CoA Isoheptadecanoyl-CoA + Diphosphate  (cytosol)
   Genes: WP_001295492.1 or EC2871950_RS09945

83. 3-hydroxyacyl-CoA dehydrogenase (acetoacetyl-CoA) (HACD1), EC 1.1.1.35
   Acetoacetyl-CoA + H+ + NADH <-> (S)-3-hydroxybutanoyl-CoA(4-) + NAD+  (cytosol)
   Genes: ((EC2871950_RS21925 or EC2871950_RS13430) and unknown gene) or (EC2871950_RS21925 or EC2871950_RS13430)

84. 3-hydroxyacyl-CoA dehydrogenase (3-oxohexanoyl-CoA) (HACD2), EC 1.1.1.35
   3-Oxohexanoyl-CoA + H+ + NADH <-> (S)-3-Hydroxyhexanoyl-CoA + NAD+  (cytosol)
   Genes: (unknown gene and (EC2871950_RS13430 or EC2871950_RS21925)) or (EC2871950_RS21925 or EC2871950_RS13430)

85. 3-hydroxyacyl-CoA dehydrogenase (3-oxooctanoyl-CoA) (HACD3), EC 1.1.1.35
   3-Oxooctanoyl-CoA + H+ + NADH <-> (S)-3-Hydroxyoctanoyl-CoA + NAD+  (cytosol)
   Genes: (unknown gene and (EC2871950_RS21925 or EC2871950_RS13430)) or (EC2871950_RS13430 or EC2871950_RS21925)

86. 3-hydroxyacyl-CoA dehydratase (3-hydroxyoctanoyl-CoA) (ECOAH3), EC 4.2.1.17
   (S)-3-Hydroxyoctanoyl-CoA <-> H2O + trans-Oct-2-enoyl-CoA  (cytosol)
   Genes: EC2871950_RS21925 or EC2871950_RS13430

87. 3-hydroxyacyl-CoA dehydrogenase (3-oxodecanoyl-CoA) (HACD4), EC 1.1.1.35
   3-Oxodecanoyl-CoA + H+ + NADH <-> (S)-3-Hydroxydecanoyl-CoA + NAD+  (cytosol)
   Genes: (unknown gene and (EC2871950_RS13430 or EC2871950_RS21925)) or (EC2871950_RS13430 or EC2871950_RS21925)

88. 3-hydroxyacyl-CoA dehydratase (3-hydroxydecanoyl-CoA) (ECOAH4), EC 4.2.1.17
   (S)-3-Hydroxydecanoyl-CoA <-> trans-Dec-2-enoyl-CoA + H2O  (cytosol)
   Genes: EC2871950_RS21925 or EC2871950_RS13430

89. 3-hydroxyacyl-CoA dehydrogenase (3-oxododecanoyl-CoA) (HACD5), EC 1.1.1.35
   3-Oxododecanoyl-CoA + H+ + NADH <-> (S)-3-Hydroxydodecanoyl-CoA + NAD+  (cytosol)
   Genes: (unknown gene and (EC2871950_RS21925 or EC2871950_RS13430)) or (EC2871950_RS13430 or EC2871950_RS21925)

90. 3-hydroxyacyl-CoA dehydratase (3-hydroxydodecanoyl-CoA) (ECOAH5), EC 4.2.1.17
   (S)-3-Hydroxydodecanoyl-CoA <-> trans-Dodec-2-enoyl-CoA + H2O  (cytosol)
   Genes: EC2871950_RS21925 or EC2871950_RS13430

91. 3-hydroxyacyl-CoA dehydrogenase (3-oxotetradecanoyl-CoA) (HACD6), EC 1.1.1.35
   3-Oxotetradecanoyl-CoA + H+ + NADH <-> (S)-3-Hydroxytetradecanoyl-CoA + NAD+  (cytosol)
   Genes: ((EC2871950_RS13430 or EC2871950_RS21925) and unknown gene) or (EC2871950_RS13430 or EC2871950_RS21925)

92. 3-hydroxyacyl-CoA dehydratase (3-hydroxytetradecanoyl-CoA) (ECOAH6), EC 4.2.1.17
   (S)-3-Hydroxytetradecanoyl-CoA <-> H2O + trans-Tetradec-2-enoyl-CoA  (cytosol)
   Genes: EC2871950_RS21925 or EC2871950_RS13430

93. 3-hydroxyacyl-CoA dehydrogenase (3-oxohexadecanoyl-CoA) (HACD7), EC 1.1.1.35
   3-oxopalmitoyl-CoA(4-) + H+ + NADH <-> (S)-3-Hydroxyhexadecanoyl-CoA + NAD+  (cytosol)
   Genes: (unknown gene and (EC2871950_RS13430 or EC2871950_RS21925)) or (EC2871950_RS13430 or EC2871950_RS21925)

94. 3-hydroxyacyl-CoA dehydratase (3-hydroxyhexadecanoyl-CoA) (ECOAH7), EC 4.2.1.17
   (S)-3-Hydroxyhexadecanoyl-CoA <-> H2O + trans-Hexadec-2-enoyl-CoA  (cytosol)
   Genes: EC2871950_RS21925 or EC2871950_RS13430

95. 3-hydroxyadipyl-CoA dehydrogenase (NADH) (HADPCOADH3), EC 1.1.1.35
   (3S)-3-Hydroxyadipyl-CoA + NAD+ -> H+ + NADH + 3-Oxoadipyl-CoA  (cytosol)
   Genes: ((EC2871950_RS21925 or EC2871950_RS13430) and unknown gene) or (EC2871950_RS21925 or EC2871950_RS13430)

96. beta-ketoacyl-ACP synthase (KAS14), EC 2.3.1.41
   Acetyl-ACP + H+ + Malonyl-[acyl-carrier protein] -> acyl carrier protein + Acetoacetyl-ACP + CO2  (cytosol)
   Genes: (EC2871950_RS05795 and EC2871950_RS05775) or EC2871950_RS13345

97. 3-oxoacyl-[acyl-carrier-protein] reductase (n-C4:0) (3OAR40), EC 1.1.1.100
   Acetoacetyl-ACP + H+ + NADPH <-> (3R)-3-Hydroxyacyl-[acyl-carrier protein] + NADP+  (cytosol)
   Genes: EC2871950_RS23840 or EC2871950_RS05785

98. 3-hydroxyacyl-[acyl-carrier-protein] dehydratase (n-C4:0) (3HAD40), EC 4.2.1.59
   (3R)-3-Hydroxyacyl-[acyl-carrier protein] -> But-2-enoyl-[acyl-carrier protein] + H2O  (cytosol)

99. enoyl-[acyl-carrier-protein] reductase (NADH) (n-C4:0) (EAR40x), EC 1.3.1.9
   But-2-enoyl-[acyl-carrier protein] + H+ + NADH -> Butyryl-ACP (n-C4:0ACP) + NAD+  (cytosol)
   Genes: EC2871950_RS07295

100. 3-oxoacyl-[acyl-carrier-protein] synthase (n-C6:0) (3OAS60), EC 2.3.1.41
   Butyryl-ACP (n-C4:0ACP) + H+ + Malonyl-[acyl-carrier protein] -> 3-Oxohexanoyl-[acyl-carrier protein] + acyl carrier protein + CO2  (cytosol)
   Genes: (EC2871950_RS05795 and EC2871950_RS05775) or EC2871950_RS13345

101. 3-oxoacyl-[acyl-carrier-protein] reductase (n-C6:0) (3OAR60), EC 1.1.1.100
   3-Oxohexanoyl-[acyl-carrier protein] + H+ + NADPH <-> (R)-3-Hydroxyhexanoyl-[acyl-carrier protein] + NADP+  (cytosol)
   Genes: EC2871950_RS05785 or EC2871950_RS23840

102. 3-hydroxyacyl-[acyl-carrier-protein] dehydratase (n-C6:0) (3HAD60), EC 4.2.1.59
   (R)-3-Hydroxyhexanoyl-[acyl-carrier protein] -> H2O + trans-Hex-2-enoyl-[acyl-carrier protein]  (cytosol)

103. enoyl-[acyl-carrier-protein] reductase (NADH) (n-C6:0) (EAR60x), EC 1.3.1.9
   H+ + NADH + trans-Hex-2-enoyl-[acyl-carrier protein] -> Hexanoyl-ACP (n-C6:0ACP) + NAD+  (cytosol)
   Genes: EC2871950_RS07295

104. 3-oxoacyl-[acyl-carrier-protein] synthase (n-C8:0) (3OAS80), EC 2.3.1.41
   H+ + Hexanoyl-ACP (n-C6:0ACP) + Malonyl-[acyl-carrier protein] -> 3-Oxooctanoyl-[acyl-carrier protein] + acyl carrier protein + CO2  (cytosol)
   Genes: (EC2871950_RS05775 and EC2871950_RS05795) or EC2871950_RS13345

105. 3-oxoacyl-[acyl-carrier-protein] reductase (n-C8:0) (3OAR80), EC 1.1.1.100
   3-Oxooctanoyl-[acyl-carrier protein] + H+ + NADPH <-> (R)-3-Hydroxyoctanoyl-[acyl-carrier protein] + NADP+  (cytosol)
   Genes: EC2871950_RS23840 or EC2871950_RS05785

106. 3-hydroxyacyl-[acyl-carrier-protein] dehydratase (n-C8:0) (3HAD80), EC 4.2.1.59
   (R)-3-Hydroxyoctanoyl-[acyl-carrier protein] -> H2O + trans-Oct-2-enoyl-[acyl-carrier protein]  (cytosol)

107. enoyl-[acyl-carrier-protein] reductase (NADH) (n-C8:0) (EAR80x), EC 1.3.1.9
   H+ + NADH + trans-Oct-2-enoyl-[acyl-carrier protein] -> NAD+ + Octanoyl-ACP (n-C8:0ACP)  (cytosol)
   Genes: EC2871950_RS07295

108. 3-oxoacyl-[acyl-carrier-protein] synthase (n-C10:0) (3OAS100), EC 2.3.1.41
   H+ + Malonyl-[acyl-carrier protein] + Octanoyl-ACP (n-C8:0ACP) -> 3-Oxodecanoyl-[acyl-carrier protein] + acyl carrier protein + CO2  (cytosol)
   Genes: (EC2871950_RS05795 and EC2871950_RS05775) or EC2871950_RS13345

109. 3-oxoacyl-[acyl-carrier-protein] reductase (n-C10:0) (3OAR100), EC 1.1.1.100
   3-Oxodecanoyl-[acyl-carrier protein] + H+ + NADPH <-> (R)-3-Hydroxydecanoyl-[acyl-carrier protein] + NADP+  (cytosol)
   Genes: EC2871950_RS05785 or EC2871950_RS23840

110. 3-hydroxyacyl-[acyl-carrier-protein] dehydratase (n-C10:0) (3HAD100), EC 4.2.1.59
   (R)-3-Hydroxydecanoyl-[acyl-carrier protein] -> H2O + trans-Dec-2-enoyl-[acyl-carrier protein]  (cytosol)

111. enoyl-[acyl-carrier-protein] reductase (NADH) (n-C10:0) (EAR100x), EC 1.3.1.9
   H+ + NADH + trans-Dec-2-enoyl-[acyl-carrier protein] -> Decanoyl-ACP (n-C10:0ACP) + NAD+  (cytosol)
   Genes: EC2871950_RS07295

112. 3-oxoacyl-[acyl-carrier-protein] synthase (n-C12:0) (3OAS120), EC 2.3.1.41
   Decanoyl-ACP (n-C10:0ACP) + H+ + Malonyl-[acyl-carrier protein] -> 3-Oxododecanoyl-[acyl-carrier protein] + acyl carrier protein + CO2  (cytosol)
   Genes: (EC2871950_RS05795 and EC2871950_RS05775) or EC2871950_RS13345

113. 3-oxoacyl-[acyl-carrier-protein] reductase (n-C12:0) (3OAR120), EC 1.1.1.100
   3-Oxododecanoyl-[acyl-carrier protein] + H+ + NADPH <-> (R)-3-Hydroxydodecanoyl-[acyl-carrier protein] + NADP+  (cytosol)
   Genes: EC2871950_RS23840 or EC2871950_RS05785

114. 3-hydroxyacyl-[acyl-carrier-protein] dehydratase (n-C12:0) (3HAD120), EC 4.2.1.59
   (R)-3-Hydroxydodecanoyl-[acyl-carrier protein] -> H2O + trans-Dodec-2-enoyl-[acyl-carrier protein]  (cytosol)

115. enoyl-[acyl-carrier-protein] reductase (NADH) (n-C12:0) (EAR120x), EC 1.3.1.9
   H+ + NADH + trans-Dodec-2-enoyl-[acyl-carrier protein] -> Dodecanoyl-ACP (n-C12:0ACP) + NAD+  (cytosol)
   Genes: EC2871950_RS07295

116. 3-oxoacyl-[acyl-carrier-protein] synthase (n-C14:0) (3OAS140), EC 2.3.1.41
   Dodecanoyl-ACP (n-C12:0ACP) + H+ + Malonyl-[acyl-carrier protein] -> 3-Oxotetradecanoyl-[acyl-carrier protein] + acyl carrier protein + CO2  (cytosol)
   Genes: (EC2871950_RS05775 and EC2871950_RS05795) or EC2871950_RS13345

117. 3-oxoacyl-[acyl-carrier-protein] reductase (n-C14:0) (3OAR140), EC 1.1.1.100
   3-Oxotetradecanoyl-[acyl-carrier protein] + H+ + NADPH <-> (R)-3-Hydroxytetradecanoyl-[acyl-carrier protein] + NADP+  (cytosol)
   Genes: EC2871950_RS05785 or EC2871950_RS23840

118. 3-hydroxyacyl-[acyl-carrier-protein] dehydratase (n-C14:0) (3HAD140), EC 4.2.1.59
   (R)-3-Hydroxytetradecanoyl-[acyl-carrier protein] -> H2O + trans-Tetradec-2-enoyl-[acyl-carrier protein]  (cytosol)

119. enoyl-[acyl-carrier-protein] reductase (NADH) (n-C14:0) (EAR140x), EC 1.3.1.9
   H+ + NADH + trans-Tetradec-2-enoyl-[acyl-carrier protein] -> Myristoyl-ACP (n-C14:0ACP) + NAD+  (cytosol)
   Genes: EC2871950_RS07295

120. 3-oxoacyl-[acyl-carrier-protein] synthase (n-C16:0) (3OAS160), EC 2.3.1.41
   H+ + Malonyl-[acyl-carrier protein] + Myristoyl-ACP (n-C14:0ACP) -> 3-Oxohexadecanoyl-[acyl-carrier protein] + acyl carrier protein + CO2  (cytosol)
   Genes: (EC2871950_RS05775 and EC2871950_RS05795) or EC2871950_RS13345

121. 3-oxoacyl-[acyl-carrier-protein] reductase (n-C16:0) (3OAR160), EC 1.1.1.100
   3-Oxohexadecanoyl-[acyl-carrier protein] + H+ + NADPH <-> R-3-hydroxypalmitoyl-[acyl-carrier protein] + NADP+  (cytosol)
   Genes: EC2871950_RS05785 or EC2871950_RS23840

122. 3-hydroxyacyl-[acyl-carrier-protein] dehydratase (n-C16:0) (3HAD160), EC 4.2.1.59
   R-3-hydroxypalmitoyl-[acyl-carrier protein] -> H2O + trans-Hexadec-2-enoyl-[acyl-carrier protein]  (cytosol)

123. enoyl-[acyl-carrier-protein] reductase (NADH) (n-C16:0) (EAR160x), EC 1.3.1.9
   H+ + NADH + trans-Hexadec-2-enoyl-[acyl-carrier protein] -> NAD+ + Palmitoyl-ACP (n-C16:0ACP)  (cytosol)
   Genes: EC2871950_RS07295

124. 3-oxoacyl-[acyl-carrier-protein] synthase (n-C18:0) (3OAS180), EC 2.3.1.41
   H+ + Malonyl-[acyl-carrier protein] + Palmitoyl-ACP (n-C16:0ACP) -> 3-Oxooctadecanoyl-[acyl-carrier protein] + acyl carrier protein + CO2  (cytosol)
   Genes: EC2871950_RS05795 and EC2871950_RS05775

125. 3-oxoacyl-[acyl-carrier-protein] reductase (n-C18:0) (3OAR180), EC 1.1.1.100
   3-Oxooctadecanoyl-[acyl-carrier protein] + H+ + NADPH <-> (R)-3-Hydroxyoctadecanoyl-[acyl-carrier protein] + NADP+  (cytosol)
   Genes: EC2871950_RS05785 or EC2871950_RS23840

126. 3-hydroxyacyl-[acyl-carrier-protein] dehydratase (n-C18:0) (3HAD180), EC 4.2.1.59
   (R)-3-Hydroxyoctadecanoyl-[acyl-carrier protein] -> H2O + trans-octadec-2-enoyl-[acyl-carrier protein]  (cytosol)

127. enoyl-[acyl-carrier-protein] reductase (NADH) (n-C18:0) (EAR180x), EC 1.3.1.9
   H+ + NADH + trans-octadec-2-enoyl-[acyl-carrier protein] -> NAD+ + Octadecanoyl-ACP (n-C18:0ACP)  (cytosol)
   Genes: EC2871950_RS07295

128. Palmitoyl Coenzyme A Hydrolase (RE0578C)
   docosanoylcoa + H2O <-> CoA + Behenic acid + H+  (cytosol)
   Genes: EC2871950_RS01875 or EC2871950_RS12185

129. Palmitoyl Coenzyme A Hydrolase (RE0579C), EC 3.1.2.2
   H2O + tetracosanoyl-CoA (n-C24:0CoA) <-> CoA + H+ + lignocerate  (cytosol)
   Genes: EC2871950_RS01875 or EC2871950_RS12185

130. RE3237 (RE3237C)
   H2O + nervonyl coenzyme A <-> CoA + H+ + nervonate  (cytosol)
   Genes: EC2871950_RS12185 or EC2871950_RS01875

131. RE3238 (RE3238C)
   11-cis-eicosenoyl-CoA + H2O <-> Eicosenoic acid + CoA + H+  (cytosol)
   Genes: EC2871950_RS01875 or EC2871950_RS12185

132. RE3239 (RE3239C)
   cis-13-docosenoyl-CoA + H2O <-> CoA + docosenoic acid (C22:1) + H+  (cytosol)
   Genes: EC2871950_RS01875 or EC2871950_RS12185